One subsystem of AGORA2 Streptococcus pneumoniae BS458, a genome-scale metabolic model of Streptococcus pneumoniae BS458, version 2.01: 6 reactions and 4 genes.

1. L-arabinitol:NADP oxidoreductase, EC 1.1.1.21
   L-arabinitol + NADP+ ⇌ L-arabinose + H+ + NADPH  (cytosol)
   Genes: CGSSPBS458_RS06690

2. L-arabinose isomerase, EC 5.3.1.4
   L-arabinose ⇌ L-Ribulose  (cytosol)

3. 2-dehydro-3-deoxygluconokinase, EC 2.7.1.178, 2.7.1.45
   2-Dehydro-3-deoxy-D-gluconate + ATP → 2-Dehydro-3-deoxy-D-gluconate 6-phosphate + ADP + H+  (cytosol)
   Genes: CGSSPBS458_RS00130

4. L-ribulose-5-phosphate 3-epimerase, EC 5.1.3.22, 5.-.-.-
   L-Ribulose 5-phosphate ⇌ L-Xylulose 5-phosphate  (cytosol)
   Genes: 512769.4.310_38.peg

5. L-ribulose-phosphate 4-epimerase, EC 5.1.3.4
   L-Ribulose 5-phosphate ⇌ D-xylulose 5-phosphate(2-)  (cytosol)
   Genes: CGSSPBS458_RS04230

6. xylose isomerase, EC 5.3.1.5
   aldehydo-D-xylose ⇌ D-xylulose  (cytosol)

Genes: CGSSPBS458_RS06690, CGSSPBS458_RS00130, 512769.4.310_38.peg, CGSSPBS458_RS04230

Subsystem: Pentose and glucuronate interconversions